One subsystem of AGORA2 Pseudomonas putida BIRD 1, a genome-scale metabolic model of Pseudomonas putida BIRD 1, version 2.01: 378 reactions (part 1 of 2).
Reactions are grouped by the subsystem they have in other AGORA2 strains.

1. 1,5-Diaminopentane diffusion extracellular to periplasm
   1,5-Diaminopentane [extracellular] <=> 1,5-Diaminopentane [periplasm]

2. 1,5-Diaminopentane (cadaverine) export, periplasmatic
   1,5-Diaminopentane [cytoplasm] => 1,5-Diaminopentane [periplasm]

3. 2-Hydroxyphenylacetate diffusion extracellular to periplasm
   2-Hydroxyphenylacetate [extracellular] <=> 2-Hydroxyphenylacetate [periplasm]

4. 2-Hydroxyphenylacetate transport in via proton symport reversible, periplasmatic
   2-Hydroxyphenylacetate [periplasm] + H+ [periplasm] <=> 2-Hydroxyphenylacetate [cytoplasm] + H+ [cytoplasm]

5. 4-Aminobutanoate diffusion extracellular to periplasm
   4-Aminobutanoate [extracellular] <=> 4-Aminobutanoate [periplasm]

6. Transport of 4-Aminobutyrate  via Proton Symport, Reversible, periplasmatic
   4-Aminobutanoate [periplasm] + H+ [periplasm] <=> 4-Aminobutanoate [cytoplasm] + H+ [cytoplasm]

7. 4-Amino-5-hydroxymethyl-2-methylpyrimidine diffusion extracellular to periplasm
   4-Amino-5-hydroxymethyl-2-methylpyrimidine [extracellular] <=> 4-Amino-5-hydroxymethyl-2-methylpyrimidine [periplasm]

8. Hydroxymethylpyrimidine transport via proton symporter, periplasmatic
   4-Amino-5-hydroxymethyl-2-methylpyrimidine [periplasm] + H+ [periplasm] => 4-Amino-5-hydroxymethyl-2-methylpyrimidine [cytoplasm] + H+ [cytoplasm]

9. 4-hydroxyphenylacetate diffusion extracellular to periplasm
   4-hydroxyphenylacetate [extracellular] <=> 4-hydroxyphenylacetate [periplasm]

10. hydroxyphenylacetate transport in via proton symporter, periplasmatic
   4-hydroxyphenylacetate [periplasm] + H+ [periplasm] <=> 4-hydroxyphenylacetate [cytoplasm] + H+ [cytoplasm]

11. 5-aminosalicylic acid (Mesalamine) diffusion extracellular to periplasm
   5-Aminosalicylic Acid (Mesalamine) [extracellular] <=> 5-Aminosalicylic Acid (Mesalamine) [periplasm]

12. 5-Aminosalicylic Acid (Mesalamine) transport via proton symport, periplasmatic
   5-Aminosalicylic Acid (Mesalamine) [periplasm] + H+ [periplasm] <=> 5-Aminosalicylic Acid (Mesalamine) [cytoplasm] + H+ [cytoplasm]

13. 5-Fluorouracil diffusion extracellular to periplasm
   5-Fluorouracil [extracellular] <=> 5-Fluorouracil [periplasm]

14. 5-Fluorouracil transport via Faciliated Diffusion, periplasmatic
   5-Fluorouracil [periplasm] <=> 5-Fluorouracil [cytoplasm]

15. 7-Aminoclonazepam diffusion extracellular to periplasm
   7-Aminoclonazepam [extracellular] <=> 7-Aminoclonazepam [periplasm]

16. 7-Aminoclonazepam transport, reversible, hypothetical reaction, periplasmatic
   7-Aminoclonazepam [periplasm] <=> 7-Aminoclonazepam [cytoplasm]

17. 4-Aminobenzoyl-Beta-Alanine diffusion extracellular to periplasm
   4-Aminobenzoyl-Beta-Alanine [extracellular] <=> 4-Aminobenzoyl-Beta-Alanine [periplasm]

18. 4-Aminobenzoyl-Beta-Alanine transport via proton symport, periplasmatic
   4-Aminobenzoyl-Beta-Alanine [periplasm] + H+ [periplasm] <=> 4-Aminobenzoyl-Beta-Alanine [cytoplasm] + H+ [cytoplasm]

19. acetoacetate diffusion extracellular to periplasm
   Acetoacetate [extracellular] <=> Acetoacetate [periplasm]

20. Acetoacetate Transport via Proton Symport, periplasmatic
   Acetoacetate [periplasm] + H+ [periplasm] <=> Acetoacetate [cytoplasm] + H+ [cytoplasm]

21. N-acetyl-D-glucosamine diffusion extracellular to periplasm
   N-acetyl-D-glucosamine [extracellular] <=> N-acetyl-D-glucosamine [periplasm]

22. N-Acetyl-D-glucosamine transport via PEP:Pyr PTS, periplasmatic
   N-acetyl-D-glucosamine [periplasm] + Phosphoenolpyruvate [cytoplasm] => N-acetyl-D-glucosamine 6-phosphate(2-) [cytoplasm] + Pyruvate [cytoplasm]

23. Transport of Pyruvate Reversible via Proton Symport, periplasmatic
   H+ [periplasm] + Pyruvate [periplasm] <=> H+ [cytoplasm] + Pyruvate [cytoplasm]

24. acetate diffusion extracellular to periplasm
   Acetate [extracellular] <=> Acetate [periplasm]

25. acetate transporter, periplasmatic
   Acetate [periplasm] <=> Acetate [cytoplasm]

26. Adenine diffusion extracellular to periplasm
   Adenine [extracellular] <=> Adenine [periplasm]

27. Adenosylcobalamin diffusion extracellular to periplasm
   Adenosylcobalamin [extracellular] <=> Adenosylcobalamin [periplasm]

28. Adenosylcobalamin transport via ABC system, periplasmatic
   Adenosylcobalamin [periplasm] + ATP [cytoplasm] + H2O [cytoplasm] => Adenosylcobalamin [cytoplasm] + ADP [cytoplasm] + H+ [cytoplasm] + phosphate [cytoplasm]

29. 2-Oxoglutarate diffusion extracellular to periplasm
   2-Oxoglutarate [extracellular] <=> 2-Oxoglutarate [periplasm]

30. 2-oxoglutarate reversible transport via symport, periplasmatic
   2-Oxoglutarate [periplasm] + H+ [periplasm] <=> 2-Oxoglutarate [cytoplasm] + H+ [cytoplasm]

31. L-alanyl-L-aspartate diffusion extracellular to periplasm
   L-alanyl-L-aspartate [extracellular] <=> L-alanyl-L-aspartate [periplasm]

32. L-alanyl-L-aspartate transport via ABC system, periplasmatic
   L-alanyl-L-aspartate [periplasm] + ATP [cytoplasm] + H2O [cytoplasm] => ADP [cytoplasm] + L-alanyl-L-aspartate [cytoplasm] + H+ [cytoplasm] + phosphate [cytoplasm]

33. L-alanyl-L-glutamine diffusion extracellular to periplasm
   L-alanyl-L-glutamine [extracellular] <=> L-alanyl-L-glutamine [periplasm]

34. L-alanyl-L-glutamine transport via ABC system, periplasmatic
   L-alanyl-L-glutamine [periplasm] + ATP [cytoplasm] + H2O [cytoplasm] => ADP [cytoplasm] + L-alanyl-L-glutamine [cytoplasm] + H+ [cytoplasm] + phosphate [cytoplasm]

35. L-alanyl-L-glutamate diffusion extracellular to periplasm
   L-alanyl-L-glutamate [extracellular] <=> L-alanyl-L-glutamate [periplasm]

36. L-alanyl-L-glutamate transport via ABC system, periplasmatic
   L-alanyl-L-glutamate [periplasm] + ATP [cytoplasm] + H2O [cytoplasm] => ADP [cytoplasm] + L-alanyl-L-glutamate [cytoplasm] + H+ [cytoplasm] + phosphate [cytoplasm]

37. L-alanylglycine diffusion extracellular to periplasm
   L-alanylglycine [extracellular] <=> L-alanylglycine [periplasm]

38. L-alanylglycine transport via ABC system, periplasmatic
   L-alanylglycine [periplasm] + ATP [cytoplasm] + H2O [cytoplasm] => ADP [cytoplasm] + L-alanylglycine [cytoplasm] + H+ [cytoplasm] + phosphate [cytoplasm]

39. L-alanyl-L-histidine diffusion extracellular to periplasm
   L-alanyl-L-histidine [extracellular] <=> L-alanyl-L-histidine [periplasm]

40. L-alanyl-L-histidine transport via ABC system, periplasmatic
   L-alanyl-L-histidine [periplasm] + ATP [cytoplasm] + H2O [cytoplasm] => ADP [cytoplasm] + L-alanyl-L-histidine [cytoplasm] + H+ [cytoplasm] + phosphate [cytoplasm]

41. L-alanyl-L-leucine diffusion extracellular to periplasm
   L-alanyl-L-leucine [extracellular] <=> L-alanyl-L-leucine [periplasm]

42. L-alanyl-L-leucine transport via ABC system, periplasmatic
   L-alanyl-L-leucine [periplasm] + ATP [cytoplasm] + H2O [cytoplasm] => ADP [cytoplasm] + L-alanyl-L-leucine [cytoplasm] + H+ [cytoplasm] + phosphate [cytoplasm]

43. L-alanyl-L-threonine diffusion extracellular to periplasm
   L-alanyl-L-threonine [extracellular] <=> L-alanyl-L-threonine [periplasm]

44. L-alanyl-L-threonine transport via ABC system, periplasmatic
   L-alanyl-L-threonine [periplasm] + ATP [cytoplasm] + H2O [cytoplasm] => ADP [cytoplasm] + L-alanyl-L-threonine [cytoplasm] + H+ [cytoplasm] + phosphate [cytoplasm]

45. D-alanine diffusion extracellular to periplasm
   D-alanine [extracellular] <=> D-alanine [periplasm]

46. D-Alanine Transport via Proton Symport, periplasmatic
   D-alanine [periplasm] + H+ [periplasm] <=> D-alanine [cytoplasm] + H+ [cytoplasm]

47. L-alanine diffusion extracellular to periplasm
   L-alanine [extracellular] <=> L-alanine [periplasm]

48. Transport of Alanine via Pat4, periplasmatic
   L-alanine [periplasm] <=> L-alanine [cytoplasm]

49. L-alanine transport in via proton symport, periplasmatic
   L-alanine [periplasm] + H+ [periplasm] => L-alanine [cytoplasm] + H+ [cytoplasm]

50. Allantoin diffusion extracellular to periplasm
   Allantoin [extracellular] <=> Allantoin [periplasm]

51. Allatoin transport in via proton symport, periplasmatic
   Allantoin [periplasm] + H+ [periplasm] <=> Allantoin [cytoplasm] + H+ [cytoplasm]

52. 7-Amino Nitrozepam diffusion extracellular to periplasm
   7-Amino Nitrozepam [extracellular] <=> 7-Amino Nitrozepam [periplasm]

53. 7-Amino Nitrozepam transport, reversible, hypothetical reaction, periplasmatic
   7-Amino Nitrozepam [periplasm] <=> 7-Amino Nitrozepam [cytoplasm]

54. Arbutin diffusion extracellular to periplasm
   Arbutin [extracellular] <=> Arbutin [periplasm]

55. arbutin transport via PEP:Pyr PTS, periplasmatic
   Arbutin [periplasm] + Phosphoenolpyruvate [cytoplasm] => Arbutin 6-phosphate [cytoplasm] + Pyruvate [cytoplasm]

56. L-arginine diffusion extracellular to periplasm
   L-arginine [extracellular] <=> L-arginine [periplasm]

57. L arginine transport in via proton symport, periplasmatic
   L-arginine [periplasm] + H+ [periplasm] => L-arginine [cytoplasm] + H+ [cytoplasm]

58. Y+Lat2 Utilized Transport, periplasmatic
   L-arginine [periplasm] + Ornithine [cytoplasm] <=> L-arginine [cytoplasm] + Ornithine [periplasm]

59. orntithine reversible transport in via proton symport, periplasmatic
   H+ [periplasm] + Ornithine [periplasm] <=> H+ [cytoplasm] + Ornithine [cytoplasm]

60. Ornithine diffusion extracellular to periplasm
   Ornithine [extracellular] <=> Ornithine [periplasm]

61. L-asparagine diffusion extracellular to periplasm
   L-asparagine [extracellular] <=> L-asparagine [periplasm]

62. L-asparagine reversible transport via proton symport, periplasmatic
   L-asparagine [periplasm] + H+ [periplasm] <=> L-asparagine [cytoplasm] + H+ [cytoplasm]

63. arsenite diffusion extracellular to periplasm
   arsenite [extracellular] <=> arsenite [periplasm]

64. arsenite transport via diffusion, periplasmatic
   arsenite [periplasm] <=> arsenite [cytoplasm]

65. arsenate diffusion extracellular to periplasm
   arsenate [extracellular] <=> arsenate [periplasm]

66. Arsenate transport via permease, periplasmatic
   arsenate [periplasm] <=> arsenate [cytoplasm]

67. L-aspartate diffusion extracellular to periplasm
   L-aspartate [extracellular] <=> L-aspartate [periplasm]

68. L-aspartate transport via ABC system, periplasmatic, EC 3.6.3.21
   L-aspartate [periplasm] + ATP [cytoplasm] + H2O [cytoplasm] => ADP [cytoplasm] + L-aspartate [cytoplasm] + H+ [cytoplasm] + phosphate [cytoplasm]

69. L-aspartate reversible transport via proton symport, periplasmatic
   L-aspartate [periplasm] + H+ [periplasm] <=> L-aspartate [cytoplasm] + H+ [cytoplasm]

70. Aspartate transport via proton symport (2 H) irreversible, periplasmatic
   L-aspartate [periplasm] + 2 H+ [periplasm] => L-aspartate [cytoplasm] + 2 H+ [cytoplasm]

71. (R)-3-hydroxybutyrate diffusion extracellular to periplasm
   (R)-3-hydroxybutyrate [extracellular] <=> (R)-3-hydroxybutyrate [periplasm]

72. Transport of (R)-3-hydroxybutanoate [extraorganism-cytosol](passive), periplasmatic
   (R)-3-hydroxybutyrate [periplasm] <=> (R)-3-hydroxybutyrate [cytoplasm]

73. butanesulfonate diffusion extracellular to periplasm
   butanesulfonate [extracellular] <=> butanesulfonate [periplasm]

74. butanesulfonate transport via ABC system, periplasmatic
   ATP [cytoplasm] + butanesulfonate [periplasm] + H2O [cytoplasm] => ADP [cytoplasm] + butanesulfonate [cytoplasm] + H+ [cytoplasm] + phosphate [cytoplasm]

75. butyrate diffusion extracellular to periplasm
   Butyrate [extracellular] <=> Butyrate [periplasm]

76. Butyrate transport via proton symport, periplasmatic
   Butyrate [periplasm] + H+ [periplasm] => Butyrate [cytoplasm] + H+ [cytoplasm]

77. Benzamide transport via proton symport, periplasm
   Benzamide [periplasm] + H+ [periplasm] <=> Benzamide [cytoplasm] + H+ [cytoplasm]

78. Balsalazide diffusion extracellular to periplasm
   Balsalazide [extracellular] <=> Balsalazide [periplasm]

79. Balsalazide transport via proton symport, periplasmatic
   Balsalazide [periplasm] + H+ [periplasm] <=> Balsalazide [cytoplasm] + H+ [cytoplasm]

80. beta-glucuronidase reaction product export Benzoate, periplasmatic
   benzoate [cytoplasm] => benzoate [periplasm]

81. benzoate diffusion extracellular to periplasm
   benzoate [extracellular] <=> benzoate [periplasm]

82. calcium(2+) diffusion extracellular to periplasm, EC 3.6.3.8
   calcium(2+) [extracellular] <=> calcium(2+) [periplasm]

83. Calcium transport via proton antiport, irreversible, periplasmatic
   calcium(2+) [periplasm] + H+ [cytoplasm] => calcium(2+) [cytoplasm] + H+ [periplasm]

84. Cob(I)alamin diffusion extracellular to periplasm
   Cob(I)alamin [extracellular] <=> Cob(I)alamin [periplasm]

85. Cob(1)alamin transport via ABC system, periplasmatic, EC 3.6.3.33
   ATP [cytoplasm] + Cob(I)alamin [periplasm] + H2O [cytoplasm] => ADP [cytoplasm] + Cob(I)alamin [cytoplasm] + H+ [cytoplasm] + phosphate [cytoplasm]

86. Cob(II)alamin diffusion extracellular to periplasm
   Cob(II)alamin [extracellular] <=> Cob(II)alamin [periplasm]

87. Cob(II)alamin transport via ABC system, periplasmatic
   ATP [cytoplasm] + Cob(II)alamin [periplasm] + H2O [cytoplasm] => ADP [cytoplasm] + Cob(II)alamin [cytoplasm] + H+ [cytoplasm] + phosphate [cytoplasm]

88. cadmium transport out via ABC system, periplasmatic
   ATP [cytoplasm] + Cadmium [cytoplasm] + H2O [cytoplasm] => ADP [cytoplasm] + Cadmium [periplasm] + H+ [cytoplasm] + phosphate [cytoplasm]

89. cadmium transport out via antiport, reversible, periplasmatic
   Cadmium [cytoplasm] + H+ [periplasm] + potassium [periplasm] <=> Cadmium [periplasm] + H+ [cytoplasm] + potassium [cytoplasm]

90. Cadmium diffusion extracellular to periplasm
   Cadmium [extracellular] <=> Cadmium [periplasm]

91. potassium transport via uniport reversible (facilitated diffusion), periplasmatic
   potassium [periplasm] <=> potassium [cytoplasm]

92. potassium proton antiporter irreversible, periplasmatic
   H+ [periplasm] + potassium [cytoplasm] => H+ [cytoplasm] + potassium [periplasm]

93. potassium diffusion extracellular to periplasm
   potassium [extracellular] <=> potassium [periplasm]

94. ZN2t4, periplasmatic
   H+ [periplasm] + potassium [periplasm] + Zinc [cytoplasm] <=> H+ [cytoplasm] + potassium [cytoplasm] + Zinc [periplasm]

95. Zinc diffusion extracellular to periplasm
   Zinc [extracellular] <=> Zinc [periplasm]

96. zinc transport via ABC system, periplasmatic, EC 3.6.3.5
   ATP [cytoplasm] + H2O [cytoplasm] + Zinc [periplasm] => ADP [cytoplasm] + H+ [cytoplasm] + phosphate [cytoplasm] + Zinc [cytoplasm]

97. L-cysteinylglycine diffusion extracellular to periplasm
   L-cysteinylglycine [extracellular] <=> L-cysteinylglycine [periplasm]

98. L-cysteinylglycine transport via ABC system, periplasmatic
   ATP [cytoplasm] + L-cysteinylglycine [periplasm] + H2O [cytoplasm] => ADP [cytoplasm] + L-cysteinylglycine [cytoplasm] + H+ [cytoplasm] + phosphate [cytoplasm]

99. Chloramphenicol diffusion extracellular to periplasm
   Chloramphenicol [extracellular] <=> Chloramphenicol [periplasm]

100. Chloramphenicol transport, reversible, hypothetical reaction, periplasmatic
   Chloramphenicol [periplasm] <=> Chloramphenicol [cytoplasm]

101. Choline diffusion extracellular to periplasm
   Choline [extracellular] <=> Choline [periplasm]

102. choline transport via proton symport, reversible, periplasmatic
   Choline [periplasm] + H+ [periplasm] <=> Choline [cytoplasm] + H+ [cytoplasm]

103. Citrate diffusion extracellular to periplasm
   Citrate [extracellular] <=> Citrate [periplasm]

104. citrate transport in via proton symport, periplasmatic
   Citrate [periplasm] + H+ [periplasm] => Citrate [cytoplasm] + H+ [cytoplasm]

105. Chloride diffusion extracellular to periplasm
   Chloride [extracellular] <=> Chloride [periplasm]

106. Major Facilitator(MFS) TCDB:2.A.1.14.6, periplasmatic
   Chloride [periplasm] <=> Chloride [cytoplasm]

107. carbon dioxide diffusion extracellular to periplasm
   CO2 [extracellular] <=> CO2 [periplasm]

108. CO2 Transporter via Diffusion, periplasmatic
   CO2 [periplasm] <=> CO2 [cytoplasm]

109. Co2+ diffusion extracellular to periplasm
   Co2+ [extracellular] <=> Co2+ [periplasm]

110. cobalt transport in/out via permease (no H+), periplasmatic
   Co2+ [cytoplasm] <=> Co2+ [periplasm]

111. cytosine diffusion extracellular to periplasm
   cytosine [extracellular] <=> cytosine [periplasm]

112. cytosine transport in via proton symport, periplasmatic
   cytosine [periplasm] + H+ [periplasm] => cytosine [cytoplasm] + H+ [cytoplasm]

113. Cu2+ diffusion extracellular to periplasm
   Cu2+ [extracellular] <=> Cu2+ [periplasm]

114. Copper transport via ABC system, periplasmatic
   ATP [cytoplasm] + Cu2+ [periplasm] + H2O [cytoplasm] => ADP [cytoplasm] + Cu2+ [cytoplasm] + H+ [cytoplasm] + phosphate [cytoplasm]

115. Copper export via ATPase, periplasmatic
   ATP [cytoplasm] + Cu2+ [cytoplasm] + H2O [cytoplasm] => ADP [cytoplasm] + Cu2+ [periplasm] + H+ [cytoplasm] + phosphate [cytoplasm]

116. Clonazepam diffusion extracellular to periplasm
   Clonazepam [extracellular] <=> Clonazepam [periplasm]

117. Clonazepam transport, reversible, hypothetical reaction, periplasmatic
   Clonazepam [periplasm] <=> Clonazepam [cytoplasm]

118. 5,6-Dihydro-5-fluorouracil diffusion extracellular to periplasm
   5,6-Dihydro-5-fluorouracil [extracellular] <=> 5,6-Dihydro-5-fluorouracil [periplasm]

119. 5,6-Dihydro 5-Fluoro Uracil Transport via Faciliated Diffusion, periplasmatic
   5,6-Dihydro-5-fluorouracil [periplasm] <=> 5,6-Dihydro-5-fluorouracil [cytoplasm]

120. 2-deoxy-D-ribose diffusion extracellular to periplasm
   2-deoxy-D-ribose [extracellular] <=> 2-deoxy-D-ribose [periplasm]

121. Deoxyribose transport via ABC system, periplasmatic
   ATP [cytoplasm] + 2-deoxy-D-ribose [periplasm] + H2O [cytoplasm] => ADP [cytoplasm] + 2-deoxy-D-ribose [cytoplasm] + H+ [cytoplasm] + phosphate [cytoplasm]

122. etha[c] diffusion extracellular to periplasm
   Ethanolamine [extracellular] <=> Ethanolamine [periplasm]

123. Ethanolamine transport in via proton symport, periplasmatic
   Ethanolamine [periplasm] + H+ [periplasm] => Ethanolamine [cytoplasm] + H+ [cytoplasm]

124. ethanesulfonate diffusion extracellular to periplasm
   ethanesulfonate [extracellular] <=> ethanesulfonate [periplasm]

125. ethanesulfonate transport via ABC system, periplasmatic
   ATP [cytoplasm] + ethanesulfonate [periplasm] + H2O [cytoplasm] => ADP [cytoplasm] + ethanesulfonate [cytoplasm] + H+ [cytoplasm] + phosphate [cytoplasm]

126. 5-Fluorocytosine diffusion extracellular to periplasm
   5-Fluorocytosine [extracellular] <=> 5-Fluorocytosine [periplasm]

127. 5-fluorocytosine transport via Faciliated Diffusion, periplasmatic
   5-Fluorocytosine [periplasm] <=> 5-Fluorocytosine [cytoplasm]

128. Fe2+ diffusion extracellular to periplasm
   Fe2+ [extracellular] <=> Fe2+ [periplasm]

129. iron (II) transport via ABC system, periplasmatic
   ATP [cytoplasm] + Fe2+ [periplasm] + H2O [cytoplasm] => ADP [cytoplasm] + Fe2+ [cytoplasm] + H+ [cytoplasm] + phosphate [cytoplasm]

130. Fe3+ diffusion extracellular to periplasm
   Fe3+ [extracellular] <=> Fe3+ [periplasm]

131. iron (III) transport via ABC system, periplasmatic, EC 3.6.3.30
   ATP [cytoplasm] + Fe3+ [periplasm] + H2O [cytoplasm] => ADP [cytoplasm] + Fe3+ [cytoplasm] + H+ [cytoplasm] + phosphate [cytoplasm]

132. Ferrichrome diffusion extracellular to periplasm
   Ferrichrome [extracellular] <=> Ferrichrome [periplasm]

133. Ferrichrome transport via ABC module, periplasmatic, EC 3.6.3.34
   ATP [cytoplasm] + Ferrichrome [periplasm] + H2O [cytoplasm] => ADP [cytoplasm] + Ferrichrome [cytoplasm] + H+ [cytoplasm] + phosphate [cytoplasm]

134. D-Fructose diffusion extracellular to periplasm
   D-Fructose [extracellular] <=> D-Fructose [periplasm]

135. D-fructose transport via PEP:Pyr PTS, periplasmatic
   D-Fructose [periplasm] + Phosphoenolpyruvate [cytoplasm] => D-Fructose 1-phosphate [cytoplasm] + Pyruvate [cytoplasm]

136. Fumarate diffusion extracellular to periplasm
   Fumarate [extracellular] <=> Fumarate [periplasm]

137. Fumarate transport via proton symport (2 H), periplasmatic
   Fumarate [periplasm] + 2 H+ [periplasm] => Fumarate [cytoplasm] + 2 H+ [cytoplasm]

138. fumarate reversible transport via symport, periplasmatic
   Fumarate [periplasm] + H+ [periplasm] <=> Fumarate [cytoplasm] + H+ [cytoplasm]

139. D-Galactonate diffusion extracellular to periplasm
   D-Galactonate [extracellular] <=> D-Galactonate [periplasm]

140. D-galactonate transport via proton symport, reversible, periplasmatic
   D-Galactonate [periplasm] + H+ [periplasm] <=> D-Galactonate [cytoplasm] + H+ [cytoplasm]

141. D-Galactarate diffusion extracellular to periplasm
   D-Galactarate [extracellular] <=> D-Galactarate [periplasm]

142. galactarate transport in via proton symport, periplasmatic
   D-Galactarate [periplasm] + H+ [periplasm] <=> D-Galactarate [cytoplasm] + H+ [cytoplasm]

143. galactitol diffusion extracellular to periplasm
   galactitol [extracellular] <=> galactitol [periplasm]

144. Galactitol transport via PEP:Pyr PTS, periplasmatic
   galactitol [periplasm] + Phosphoenolpyruvate [cytoplasm] => Galactitol 1-phosphate [cytoplasm] + Pyruvate [cytoplasm]

145. galacturonate transport in via proton symport, periplasmatic
   D-Galacturonate [cytoplasm] + H+ [cytoplasm] <=> D-Galacturonate [periplasm] + H+ [periplasm]

146. D-Galacturonate diffusion extracellular to periplasm
   D-Galacturonate [extracellular] <=> D-Galacturonate [periplasm]

147. D-Glucosamine diffusion extracellular to periplasm
   D-Glucosamine [extracellular] <=> D-Glucosamine [periplasm]

148. D-glucosamine transport via PEP:Pyr PTS, periplasmatic
   D-Glucosamine [periplasm] + Phosphoenolpyruvate [cytoplasm] => D-Glucosamine 6-phosphate [cytoplasm] + Pyruvate [cytoplasm]

149. glycolaldehyde diffusion extracellular to periplasm
   glycolaldehyde [extracellular] <=> glycolaldehyde [periplasm]

150. Glycoaldehydye reversible transport, periplasmatic
   glycolaldehyde [periplasm] <=> glycolaldehyde [cytoplasm]

151. D-gluconate diffusion extracellular to periplasm
   D-gluconate [extracellular] <=> D-gluconate [periplasm]

152. D-gluconate transport via proton symport, reversible, periplasmatic
   D-gluconate [periplasm] + H+ [periplasm] <=> D-gluconate [cytoplasm] + H+ [cytoplasm]

153. D-glucarate(2-) diffusion extracellular to periplasm
   D-glucarate(2-) [extracellular] <=> D-glucarate(2-) [periplasm]

154. glucarate transport in via proton symport, periplasmatic
   D-glucarate(2-) [periplasm] + H+ [periplasm] <=> D-glucarate(2-) [cytoplasm] + H+ [cytoplasm]

155. D-glucuronate diffusion extracellular to periplasm
   D-glucuronate [extracellular] <=> D-glucuronate [periplasm]

156. glucuronate transport in via proton symport, periplasmatic
   D-glucuronate [periplasm] + H+ [periplasm] <=> D-glucuronate [cytoplasm] + H+ [cytoplasm]

157. D-glucose diffusion extracellular to periplasm
   D-glucose [extracellular] <=> D-glucose [periplasm]

158. D-glucose transport via ABC system, periplasmatic, EC 3.6.3.17
   ATP [cytoplasm] + D-glucose [periplasm] + H2O [cytoplasm] => ADP [cytoplasm] + D-glucose [cytoplasm] + H+ [cytoplasm] + phosphate [cytoplasm]

159. D-glucose transport via PEP:Pyr PTS, periplasmatic
   D-glucose [periplasm] + Phosphoenolpyruvate [cytoplasm] => D-Glucose 6-phosphate [cytoplasm] + Pyruvate [cytoplasm]

160. L-glutamate diffusion extracellular to periplasm
   L-glutamate [extracellular] <=> L-glutamate [periplasm]

161. L-glutamate transport via ABC system, periplasmatic, EC 3.6.3.21
   ATP [cytoplasm] + L-glutamate [periplasm] + H2O [cytoplasm] => ADP [cytoplasm] + L-glutamate [cytoplasm] + H+ [cytoplasm] + phosphate [cytoplasm]

162. L-glutamate transport via proton symport, reversible, periplasmatic
   L-glutamate [periplasm] + H+ [periplasm] <=> L-glutamate [cytoplasm] + H+ [cytoplasm]

163. Major Facilitator (Mfs) Tcdb:2.A.18.6.3, periplasmatic
   L-glutamate [periplasm] + Sodium [periplasm] => L-glutamate [cytoplasm] + Sodium [cytoplasm]

164. Glycyl-L-asparagine diffusion extracellular to periplasm
   Glycyl-L-asparagine [extracellular] <=> Glycyl-L-asparagine [periplasm]

165. Glycyl-L-asparagine transport via ABC system, periplasmatic
   ATP [cytoplasm] + Glycyl-L-asparagine [periplasm] + H2O [cytoplasm] => ADP [cytoplasm] + Glycyl-L-asparagine [cytoplasm] + H+ [cytoplasm] + phosphate [cytoplasm]

166. Glycyl-L-aspartate diffusion extracellular to periplasm
   Glycyl-L-aspartate [extracellular] <=> Glycyl-L-aspartate [periplasm]

167. Glycyl-L-aspartate transport via ABC system, periplasmatic
   ATP [cytoplasm] + Glycyl-L-aspartate [periplasm] + H2O [cytoplasm] => ADP [cytoplasm] + Glycyl-L-aspartate [cytoplasm] + H+ [cytoplasm] + phosphate [cytoplasm]

168. glycine betaine diffusion extracellular to periplasm
   glycine betaine [extracellular] <=> glycine betaine [periplasm]

169. Glycine betaine transport via ABC system, periplasmatic
   ATP [cytoplasm] + glycine betaine [periplasm] + H2O [cytoplasm] => ADP [cytoplasm] + glycine betaine [cytoplasm] + H+ [cytoplasm] + phosphate [cytoplasm]

170. Glycerol 3-phosphate diffusion extracellular to periplasm
   Glycerol 3-phosphate [extracellular] <=> Glycerol 3-phosphate [periplasm]

171. sn-Glycerol 3-phosphate transport via ABC system, periplasmatic, EC 3.6.3.20
   ATP [cytoplasm] + Glycerol 3-phosphate [periplasm] + H2O [cytoplasm] => ADP [cytoplasm] + Glycerol 3-phosphate [cytoplasm] + H+ [cytoplasm] + phosphate [cytoplasm]

172. glycerol-3-phosphate transport in via proton symport irreversible, periplasmatic
   Glycerol 3-phosphate [periplasm] + H+ [periplasm] => Glycerol 3-phosphate [cytoplasm] + H+ [cytoplasm]

173. Gly-Cys diffusion extracellular to periplasm
   Gly-Cys [extracellular] <=> Gly-Cys [periplasm]

174. Gly-Cys ABC transporter, periplasmatic
   ATP [cytoplasm] + Gly-Cys [periplasm] + H2O [cytoplasm] => ADP [cytoplasm] + Gly-Cys [cytoplasm] + H+ [cytoplasm] + phosphate [cytoplasm]

175. Glycerol diffusion extracellular to periplasm
   Glycerol [extracellular] <=> Glycerol [periplasm]

176. Glycerol Transport via Channel, periplasmatic
   Glycerol [cytoplasm] <=> Glycerol [periplasm]

177. Glycyl-L-glutamine diffusion extracellular to periplasm
   Glycyl-L-glutamine [extracellular] <=> Glycyl-L-glutamine [periplasm]

178. Glycyl-L-glutamine transport via ABC system, periplasmatic
   ATP [cytoplasm] + Glycyl-L-glutamine [periplasm] + H2O [cytoplasm] => ADP [cytoplasm] + Glycyl-L-glutamine [cytoplasm] + H+ [cytoplasm] + phosphate [cytoplasm]

179. Glycyl-L-glutamate diffusion extracellular to periplasm
   Glycyl-L-glutamate [extracellular] <=> Glycyl-L-glutamate [periplasm]

180. Glycyl-L-glutamate transport via ABC system, periplasmatic
   ATP [cytoplasm] + Glycyl-L-glutamate [periplasm] + H2O [cytoplasm] => ADP [cytoplasm] + Glycyl-L-glutamate [cytoplasm] + H+ [cytoplasm] + phosphate [cytoplasm]

181. Glycylleucine diffusion extracellular to periplasm
   Glycylleucine [extracellular] <=> Glycylleucine [periplasm]

182. Transport of Glycylleucine by the Apical Pept1 Amino Acid Transporters, periplasmatic
   Glycylleucine [periplasm] + H+ [periplasm] => Glycylleucine [cytoplasm] + H+ [cytoplasm]

183. Glycyl-L-methionine diffusion extracellular to periplasm
   Glycyl-L-methionine [extracellular] <=> Glycyl-L-methionine [periplasm]

184. Glycyl-L-methionine transport via ABC system, periplasmatic
   ATP [cytoplasm] + Glycyl-L-methionine [periplasm] + H2O [cytoplasm] => ADP [cytoplasm] + Glycyl-L-methionine [cytoplasm] + H+ [cytoplasm] + phosphate [cytoplasm]

185. Glycylphenylalanine diffusion extracellular to periplasm
   Glycylphenylalanine [extracellular] <=> Glycylphenylalanine [periplasm]

186. Glycyl-L-phenylalanine transport via ABC system, periplasmatic
   ATP [cytoplasm] + Glycylphenylalanine [periplasm] + H2O [cytoplasm] => ADP [cytoplasm] + Glycylphenylalanine [cytoplasm] + H+ [cytoplasm] + phosphate [cytoplasm]

Subsystem: Transport, periplasmatic